One subsystem of 33871.0 (lanl/friendlyNets), a genome-scale metabolic model of Coriobacterium glomerans: 17 reactions and 12 genes.
The model file names no subsystems; reactions are grouped by the subsystem or pathway that their identifiers have in BiGG, VMH, KEGG or MetaCyc, so a group may be only a fragment of its pathway.

1. L-Arginine iminohydrolase, EC 3.5.3.6
   H2O + L-Arginine => Citrulline + NH3  (cytosol)
   Genes: AEB06862.1

2. N-acetyl-L-citrulline amidohydrolase, EC 3.5.1.16
   N-Acetyl-L-citrulline + H2O <=> Acetate + Citrulline  (cytosol)
   Genes: AEB07304.1

3. N2-Acetyl-L-ornithine amidohydrolase, EC 3.5.1.14, 3.5.1.16
   H2O + N-Acetylornithine <=> Acetate + Ornithine  (cytosol)
   Genes: AEB07304.1

4. N2-Acetyl-L-ornithine:L-glutamate N-acetyltransferase, EC 2.3.1.35
   N-Acetylornithine + L-Glutamate <=> Ornithine + N-Acetyl-L-glutamate  (cytosol)
   Genes: AEB07512.1

5. Carbamoyl-phosphate:L-ornithine carbamoyltransferase, EC 2.1.3.3
   Ornithine + Carbamoylphosphate => Phosphate + H+ + Citrulline  (cytosol)
   Genes: AEB06863.1

6. L-ornithine carboxy-lyase (putrescine-forming), EC 4.1.1.17
   Ornithine + H+ => CO2 + Putrescine  (cytosol)

7. carboxyspermidine:NADP+ oxidoreductase, EC 1.5.1.-, 1.5.1.43
   NADPH + H+ + Putrescine + L-Aspartate4-semialdehyde => H2O + NADP + (2S)-2-amino-5-[(3-aminopropyl)amino]pentanoate  (cytosol)

8. carboxyspermidine carboxy-lyase (spermidine-forming), EC 4.1.1.-, 4.1.1.96
   (2S)-2-amino-5-[(3-aminopropyl)amino]pentanoate + H+ => CO2 + Spermidine  (cytosol)

9. ATP:N-acetyl-L-glutamate 5-phosphotransferase, EC 2.7.2.8
   ATP + N-Acetyl-L-glutamate <=> n-acetylglutamyl-phosphate + ADP  (cytosol)
   Genes: AEB07511.1

10. N-acetyl-L-glutamate-5-semialdehyde:NADP+ 5-oxidoreductase (phosphrylating), EC 1.2.1.38
   NADPH + H+ + n-acetylglutamyl-phosphate => NADP + Phosphate + 2-Acetamido-5-oxopentanoate  (cytosol)
   Genes: AEB07513.1

11. N2-Acetyl-L-ornithine:2-oxoglutarate aminotransferase, EC 2.6.1.11
   2-Oxoglutarate + N-Acetylornithine <=> 2-Acetamido-5-oxopentanoate + L-Glutamate  (cytosol)
   Genes: AEB07510.1

12. ATP:L-glutamate 5-phosphotransferase, EC 2.7.2.11
   L-Glutamate + ATP => L-Glutamyl 5-phosphate + ADP  (cytosol)
   Genes: AEB06783.1

13. L-glutamate-5-semialdehyde:NADP+ 5-oxidoreductase (phosphorylating), EC 1.2.1.41
   NADPH + H+ + L-Glutamyl 5-phosphate => L-Glutamate5-semialdehyde + NADP + Phosphate  (cytosol)
   Genes: AEB06784.1

14. L-glutamate 5-semialdehyde dehydratase (spontaneous)
   L-Glutamate5-semialdehyde => H2O + H+ + 1-Pyrroline-5-carboxylate  (cytosol)

15. L-Proline:NADP+ 5-oxidoreductase, EC 1.5.1.2
   NADP + L-Proline <=> 1-Pyrroline-5-carboxylate + NADPH + 2 H+  (cytosol)
   Genes: AEB06363.1

16. L-Proline:NAD+ 5-oxidoreductase, EC 1.5.1.2
   NAD + L-Proline <=> NADH + 2 H+ + 1-Pyrroline-5-carboxylate  (cytosol)
   Genes: AEB06363.1

17. Acetyl-CoA:L-glutamate N-acetyltransferase, EC 2.3.1.1
   Acetyl-CoA + L-Glutamate => N-Acetyl-L-glutamate + CoA + H+  (cytosol)
   Genes: AEB06704.1 or AEB06295.1 or AEB07512.1

Genes: AEB06783.1, AEB06704.1, AEB06295.1, AEB07512.1, AEB06862.1, AEB07510.1, AEB07511.1, AEB06363.1, AEB07304.1, AEB06784.1, AEB07513.1, AEB06863.1

Subsystem: Arginine and proline metabolism